One subsystem of filtered-Reactions.tbl (DriesClose/Validation-PaRMMoSaHN), a genome-scale metabolic model of an organism or community that the file does not name: 21 reactions and 3 genes.

reaction | equation | compartment | EC | gene rule | PMID
Acetyl-CoA:acetyl-CoA C-acetyltransferase | 2 Acetyl-CoA ⇌ CoA + Acetoacetyl-CoA | cytosol | 2.3.1.16, 2.3.1.9 | BCPNCO_14705 or BCPNCO_19510 | -
(S)-3-Hydroxybutanoyl-CoA:NAD+ oxidoreductase | NAD + (S)-3-Hydroxybutyryl-CoA ⇌ H+ + NADH + Acetoacetyl-CoA | cytosol | 1.1.1.35 | BCPNCO_13885 | -
butanoyl-CoA:acetyl-CoA C-butanoyltransferase | Acetyl-CoA + Butyryl-CoA ⇌ CoA + 3-Oxohexanoyl-CoA | cytosol | 2.3.1.9, 2.3.1.16 | BCPNCO_14705 or BCPNCO_19510 | -
(S)-Hydroxyhexanoyl-CoA:NAD+ oxidoreductase | NAD + (S)-Hydroxyhexanoyl-CoA ⇌ H+ + NADH + 3-Oxohexanoyl-CoA | cytosol | 1.1.1.35 | BCPNCO_13885 | -
(S)-3-Hydroxyhexadecanoyl-CoA:NAD+ oxidoreductase | NAD + (S)-3-Hydroxyhexadecanoyl-CoA ⇌ H+ + NADH + 3-Oxopalmitoyl-CoA | cytosol | 1.1.1.35 | BCPNCO_13885 | -
(S)-3-Hydroxydodecanoyl-CoA:NAD+ oxidoreductase | NAD + (S)-3-Hydroxydodecanoyl-CoA ⇌ H+ + NADH + 3-Oxododecanoyl-CoA | cytosol | 1.1.1.35 | BCPNCO_13885 | -
(S)-Hydroxydecanoyl-CoA:NAD+ oxidoreductase | NAD + (S)-Hydroxydecanoyl-CoA ⇌ H+ + NADH + 3-Oxodecanoyl-CoA | cytosol | 1.1.1.35 | BCPNCO_13885 | -
(S)-Hydroxyoctanoyl-CoA:NAD+ oxidoreductase | NAD + (S)-Hydroxyoctanoyl-CoA ⇌ H+ + NADH + 3-Oxooctanoyl-CoA | cytosol | 1.1.1.35 | BCPNCO_13885 | -
3alpha,7alpha,24-trihydroxy-5beta-cholestanoyl-CoA:NAD+ oxidoreductase | NAD + 3alpha,7alpha,24-Trihydroxy-5beta-cholestanoyl-CoA ⇌ H+ + NADH + 3alpha,7alpha-Dihydroxy-5beta-24-oxocholestanoyl-CoA | cytosol | 1.1.1.35 | BCPNCO_13885 | -
3alpha,7alpha,12alpha,24-tetrahydroxy-5beta-cholestanoyl-CoA:NAD+ oxidoreductase | NAD + 3alpha,7alpha,12alpha,24-Tetrahydroxy-5beta-cholestanoyl-CoA ⇌ H+ + NADH + 3alpha,7alpha,12alpha-Trihydroxy-5beta-24-oxocholestanoyl-CoA | cytosol | 1.1.1.35 | BCPNCO_13885 | -
3alpha,7alpha,12alpha,24-tetrahydroxy-5beta-cholestanoyl-CoA:NAD+ oxidoreductase | NAD + (24R,25R)-3alpha,7alpha,12alpha,24-Tetrahydroxy-5beta-cholestan-26- oyl-CoA ⇌ H+ + NADH + 3alpha,7alpha,12alpha-Trihydroxy-5beta-24-oxocholestanoyl-CoA | cytosol | 1.1.1.35 | BCPNCO_13885 | -
(3S)-3-Hydroxyacyl-CoA:NAD+ oxidoreductase | NAD + (Hydroxymethylphenyl)succinyl-CoA ⇌ H+ + NADH + Benzoylsuccinyl-CoA | cytosol | 1.1.1.35 | BCPNCO_13885 | -
(S)-3-hydroxyacyl-CoA:NAD+ oxidoreductase | H+ + NADH + 3-Oxoadipyl-CoA → NAD + (3S)-3-Hydroxyadipyl-CoA | cytosol | 1.1.1.35 | BCPNCO_13885 | -
(3S)-3-Hydroxyacyl-CoA:NAD+ oxidoreductase | NAD + (S)-3-Hydroxyacyl-CoA ⇌ H+ + NADH + 3-Oxoacyl-CoA | cytosol | 1.1.1.35 | BCPNCO_13885 | -
(S)-3-Hydroxytetradecanoyl-CoA:NAD+ oxidoreductase | H+ + NADH + 3-Oxotetradecanoyl-CoA → NAD + (S)-3-Hydroxytetradecanoyl-CoA | cytosol | 1.1.1.35 | BCPNCO_13885 | -
rxn07680 | NAD + 3-Hydroxy-OPC8-CoA ⇌ H+ + NADH + 3-Oxo-OPC8-CoA | cytosol | 1.1.1.35 | BCPNCO_13885 | -
rxn07684 | NAD + 3-Hydroxy-OPC6-CoA ⇌ H+ + NADH + 3-Oxo-OPC6-CoA | cytosol | 1.1.1.35 | BCPNCO_13885 | -
rxn07688 | NAD + 3-Hydroxy-OPC4-CoA ⇌ H+ + NADH + 3-Oxo-OPC4-CoA | cytosol | 1.1.1.35 | BCPNCO_13885 | -
3-hydroxy-5-methylhex-4-enoyl-CoA:NAD+ oxidoreductase | NAD + 3-Hydroxy-5-methylhex-4-enoyl-CoA ⇌ H+ + NADH + 5-Methyl-3-oxo-4-hexenoyl-CoA | cytosol | 1.1.1.35 | BCPNCO_13885 | -
3-hydroxyacyl-CoA dehydrogenase (3-oxooctadecanoyl-CoA) | NAD + (S)-3-Hydroxyoctadecanoyl-CoA → H+ + NADH + 3-Oxostearoyl-CoA | cytosol | 1.1.1.35 | BCPNCO_13885 | -
3-Hydroxy-2-methylpropanoate:NAD+ oxidoreductase | NAD + (2R)-3-hydroxy-2-methylpropanoate ⇌ H+ + NADH + (2S)-2-methyl-3-oxopropanoate | cytosol | 1.1.1.35 | BCPNCO_13885 | -

Subsystem: 2-methylpropene degradation